One subsystem of Vibrio-natriegens-CCUG16371-LB (27410/27410-2020-group-project-group-7_vibrio-natriegens), a genome-scale metabolic model of Vibrio natriegens: 3 reactions and 4 genes.
The model file names no subsystems; reactions are grouped by the subsystem or pathway that their identifiers have in BiGG, VMH, KEGG or MetaCyc, so a group may be only a fragment of its pathway.

- Choline + Nicotinamide adenine dinucleotide -> Betaine aldehyde + H+ + Nicotinamide adenine dinucleotide - reduced in the cytosol. Choline dehydrogenase (EC 1.1.1.1), encoded by WP_014232554.1 or WP_065303463.1 or WP_065303840.1.
- D-Alanine + H2O + O2 -> Hydrogen peroxide + Ammonium + Pyruvate in the cytosol. D amino acid oxidase (EC 1.4.3.3), encoded by WP_065303550.1.
- H+ + Ammonium hydroxide <-> H2O + Ammonium in the cytosol. NH4OH dissociation, no gene assigned.

Subsystem: Other Amino Acid Metabolism